One subsystem of Gut microbiome atlas model msp_1789, a genome-scale metabolic model of Alloprevotella tannerae (metagenomic species pangenome msp_1789): 35 reactions.
The model file names no subsystems; reactions are grouped by the subsystem or pathway that their identifiers have in BiGG, VMH, KEGG or MetaCyc, so a group may be only a fragment of its pathway.

reaction | equation | compartment | EC | gene rule | PMID
ATP pyrophosphate-lyase (cyclizing) | ATP => PPi + cAMP | cytosol | 4.6.1.1 | - | -
AMP phosphoribohydrolase | H2O + AMP <=> ribose-5-phosphate + Adenine | cytosol | 3.2.2.4 | - | -
AMP:pyrophosphate phosphoribosyltransferase | PRPP + Adenine => PPi + AMP | cytosol | 2.4.2.7, 2.4.2.8 | - | -
Adenosine 5'-monophosphate phosphohydrolase | H2O + AMP => Phosphate + H+ + Adenosine | cytosol | 3.1.3.5, 3.1.3.5 | - | -
Guanosine 5'-triphosphate pyrophosphohydrolase | H2O + GTP => PPi + GMP | cytosol | 3.6.1.8, 3.6.1.19 | - | -
Guanosine 5'-monophosphate phosphohydrolase | H2O + GMP => Phosphate + H+ + Guanosine | cytosol | 3.1.3.5, 3.1.3.5 | - | -
Xanthosine-5'-phosphate:ammonia ligase (AMP-forming) | ATP + NH3 + XMP <=> PPi + AMP + H+ + GMP | cytosol | 6.3.4.1, 6.3.5.2 | - | -
ATP:GTP 3'-pyrophosphotransferase | ATP + GTP => AMP + Guanosine 5'-triphosphate,3'-diphosphate | cytosol | 2.7.6.5 | - | -
GTP pyrophosphate-lyase (cyclizing) | GTP => PPi + cGMP | cytosol | 4.6.1.1, 4.6.1.2 | - | -
Inosine 5'-triphosphate pyrophosphohydrolase | H2O + ITP => PPi + IMP | cytosol | 3.6.1.8, 3.6.1.19 | - | -
Inosine 5'-monophosphate phosphohydrolase | H2O + IMP => Phosphate + H+ + Inosine | cytosol | 3.1.3.5, 3.1.3.5 | - | -
IMP 1,2-hydrolase (decyclizing) | H2O + IMP <=> FAICAR | cytosol | 3.5.4.10 | - | -
IMP:NAD+ oxidoreductase | H2O + NAD + IMP <=> NADH + H+ + XMP | cytosol | 1.1.1.205 | - | -
Xanthosine-5'-phosphate:L-glutamine amido-ligase (AMP-forming) | H2O + ATP + L-Glutamine + XMP => PPi + AMP + L-Glutamate + H+ + GMP | cytosol | 6.3.5.2 | - | -
Xanthosine 5'-phosphate phosphohydrolase | H2O + XMP => Phosphate + H+ + Xanthosine | cytosol | 3.1.3.5, 3.1.3.5 | - | -
ADPribose ribophosphohydrolase | H2O + ADPribose => AMP + ribose-5-phosphate | cytosol | 3.6.1.13 | - | -
5-Phosphoribosylamine:pyrophosphate phosphoribosyltransferase | H2O + L-Glutamine + PRPP => PPi + L-Glutamate + 5-Phosphoribosylamine | cytosol | 2.4.2.14 | - | -
5-Phospho-D-ribosylamine:glycine ligase (ADP-forming) | ATP + Glycine + 5-Phosphoribosylamine => ADP + Phosphate + H+ + GAR | cytosol | 6.3.4.13 | - | -
IMP:pyrophosphate phosphoribosyltransferase | PRPP + HYXN => PPi + IMP | cytosol | 2.4.2.8 | - | -
GMP:pyrophosphate phosphoribosyltransferase | PRPP + Guanine => PPi + GMP | cytosol | 2.4.2.7, 2.4.2.8, 2.4.2.22 | - | -
XMP:pyrophosphate phosphoribosyltransferase | PRPP + XAN => PPi + XMP | cytosol | 2.4.2.22, 2.4.2.8 | - | -
XTP pyrophosphohydrolase | H2O + XTP => PPi + XMP | cytosol | 3.6.1.19 | - | -
2'-Deoxyinosine-5'-triphosphate pyrophosphohydrolase | H2O + dITP => PPi + dIMP | cytosol | 3.6.1.19 | - | -
2',3'-Cyclic AMP 3'-nucleotidohydrolase | H2O + 2',3'-Cyclic AMP => 3'-AMP | cytosol | 3.1.4.16 | - | -
3'-Adenosine monophosphate phosphohydrolase | H2O + 3'-AMP => Phosphate + H+ + Adenosine | cytosol | 3.1.3.6 | - | -
5'-Phosphoribosylformylglycinamide:L-glutamine amido-ligase | H2O + ATP + L-Glutamine + N-Formyl-GAR => ADP + Phosphate + L-Glutamate + H+ + 5'-Phosphoribosylformylglycinamidine | cytosol | 6.3.5.3 | - | -
2-(Formamido)-N1-(5-phosphoribosyl)acetamidine cyclo-ligase | ATP + 5'-Phosphoribosylformylglycinamidine <=> ADP + Phosphate + H+ + AIR | cytosol | 6.3.3.1 | - | -
10-Formyltetrahydrofolate:5'-phosphoribosyl-5-amino-4- | 10-Formyltetrahydrofolate + AICAR => Tetrahydrofolate + FAICAR | cytosol | 2.1.2.3 | - | -
1-(5-Phosphoribosyl)-5-amino-4-carboxyimidazole:L-aspartate ligase | ATP + L-Aspartate + 5'-Phosphoribosyl-4-carboxy-5-aminoimidazole => ADP + Phosphate + 2 H+ + SAICAR | cytosol | 6.3.2.6 | - | -
2',3'-Cyclic GMP 3'-nucleotidohydrolase | H2O + 2',3'-Cyclic GMP => Gp | cytosol | 3.1.4.16 | - | -
Guanosine 3'-phosphate phosphohydrolase | H2O + Gp => Phosphate + H+ + Guanosine | cytosol | 3.1.3.6 | - | -
Ribonucleotide reductase: GDP | GDP + trdrd => H2O + dGDP + trdox | cytosol | 1.17.4.1 | - | -
2'-Deoxyguanosine 5'-triphosphate pyrophosphohydrolase | H2O + dGTP => PPi + dGMP | cytosol | 3.6.1.19 | - | -
2'-Deoxyguanosine 5'-monophosphate phosphohydrolase | H2O + dGMP => Phosphate + H+ + Deoxyguanosine | cytosol | 3.1.3.5, 3.1.3.5 | - | -
dGTP triphosphohydrolase | H+ + Deoxyguanosine + Triphosphate => H2O + dGTP | cytosol | 3.1.5.1 | - | -

Subsystem: Purine metabolism